One subsystem of AGORA2 Escherichia coli DEC4B, a genome-scale metabolic model of Escherichia coli DEC4B, version 2.01: 5 reactions and 6 genes.

1. Dimethylallyltranstransferase, EC 2.5.1.1
   Dimethylallyl diphosphate + Isopentenyl diphosphate → Geranyl diphosphate + Diphosphate  (cytosol)
   Genes: (BC31_RS08120 or WP_001047341.1) and (BC31_RS24410 or WP_000347215.1) and unknown genes

2. Geranyltranstransferase, EC 2.5.1.10
   Geranyl diphosphate + Isopentenyl diphosphate → Farnesyl diphosphate + Diphosphate  (cytosol)
   Genes: unknown genes and (BC31_RS24410 or WP_000347215.1) and (WP_001047341.1 or BC31_RS08120)) or (WP_000347215.1 or BC31_RS24410)

3. Farnesyltranstransferase, EC 2.5.1.29
   Farnesyl diphosphate + Isopentenyl diphosphate → 2-trans,6-trans,10-trans-geranylgeranyl diphosphate(3-) + Diphosphate  (cytosol)
   Genes: BC31_RS08120 or WP_001047341.1

4. Farnesyltranstransferase (Trans, Trans, Cis-Geranylgeranyl Diphosphate-Generating), EC 2.5.1.-
   Farnesyl diphosphate + Isopentenyl diphosphate → Diphosphate + trans,trans,cis-Geranylgeranyl diphosphate  (cytosol)
   Genes: BC31_RS25615

5. Squalene epoxidase (nad[c])
   H+ + NADH + O2 + squalene → (S)-2,3-epoxysqualene + H2O + NAD+  (cytosol)
   Genes: WP_000649829.1

Genes: BC31_RS08120, WP_001047341.1, BC31_RS24410, WP_000347215.1, BC31_RS25615, WP_000649829.1

Subsystem: Cholesterol metabolism